Organism: Alistipes finegoldii
Category: Metabolite Pathway / Metabolic
Propagated by homology from SMP0652505

Description:
The metabolism of 1-Acyl-sn-glycero-3-phosphoethanolamine compounds represents a tightly coordinated sequence of biosynthetic and degradative processes that connect lipid metabolism with central carbon pathways such as glycolysis. The pathway typically begins with the formation of glycerol 3-phosphate, generated through the NADPH-dependent reduction of dihydroxyacetone phosphate (DHAP) by glycerol-3-phosphate dehydrogenase, linking the lipid pathway to glycolytic intermediates. This glycerol 3-phosphate then serves as a foundational scaffold for phospholipid biosynthesis. In the first acylation step, glycerol-3-phosphate acyltransferase transfers an acyl group from a corresponding acyl-CoA (such as lauroyl-, myristoyl-, or palmitoyl-CoA) to the sn-1 position, producing a lysophosphatidic acid (LysoPA) species. A second acyl chain, typically unsaturated, is added at the sn-2 position by 1-acylglycerol-3-phosphate O-acyltransferase, forming a fully acylated phosphatidic acid (PA). This PA is then activated by CDP-diglyceride synthetase using cytidine triphosphate (CTP) to yield CDP-diacylglycerol (CDP-DG), a key intermediate in the biosynthesis of phospholipids. Through the action of phosphatidylserine synthase, L-serine is incorporated to form phosphatidylserine (PS), which is subsequently decarboxylated by phosphatidylserine decarboxylase to produce phosphatidylethanolamine (PE). This PE can then undergo N-acylation of its ethanolamine headgroup, catalyzed by phospholipase A1, which transfers an additional acyl group (often saturated) from an acyl-CoA to form 1-Acyl-sn-glycero-3-phosphoethanolamine (N-acyl-PE). At this point, the N-acyl-PE molecule may function as a membrane-associated signaling or structural lipid. However, it can also be routed back into central metabolism. Glycerophosphoryl diester phosphodiesterase hydrolyzes the compound to yield 1-acyl-sn-glycerol 3-phosphate, ethanolamine, and a proton. The liberated ethanolamine is further catabolized by ethanolamine ammonia-lyase, which converts it into acetaldehyde and ammonia. Acetaldehyde is then oxidized by acetaldehyde dehydrogenase in the presence of NAD⁺ and Coenzyme A to form acetyl-CoA, a core metabolic intermediate that feeds directly into the TCA cycle or glycolysis via the acetyl-CoA.

Pathway: 1-Acyl-sn-glycero-3-phosphoethanolamine (N-C12:0) metabolism (SMP0685256)